Pathway: Polyketide sugar unit biosynthesis - Archaeoglobus fulgidus DSM 4304
KEGG pathway afu00523
Organism: Archaeoglobus fulgidus DSM 4304 (Prokaryotes > Archaea > Methanobacteriota > Archaeoglobus)
Genes are placed on KEGG's reference pathway by orthology. The organism may not use every step.
Class: Metabolism > Metabolism of terpenoids and polyketides

dTDP-L-Rha biosynthesis, Glc-1P => dTDP-L-Rha (module M00793, partly present)
(1) D-Glucose 1-phosphate => dTDP-glucose. dTTP + D-Glucose 1-phosphate <=> Diphosphate + dTDP-glucose (R02328, EC 2.7.7.24). Catalysed by glucose-1-phosphate thymidylyltransferase: AF_0242, AF_0325.
(2) dTDP-glucose => dTDP-4-oxo-6-deoxy-D-glucose. dTDP-glucose <=> dTDP-4-oxo-6-deoxy-D-glucose + H2O (R06513, EC 4.2.1.46). Catalysed by dTDP-glucose 4,6-dehydratase: AF_0324.
(3) dTDP-4-oxo-6-deoxy-D-glucose => dTDP-4-dehydro-beta-L-rhamnose. Reaction R06514. No gene is listed for this step.
(4) dTDP-4-dehydro-beta-L-rhamnose => dTDP-L-rhamnose. Reaction R02777. No gene is listed for this step.

Compounds on the reference map, across all species
D-Glucose 1-phosphate; dTDP-4-dehydro-beta-L-rhamnose; dTDP-glucose; dTDP-6-deoxy-beta-L-talose; dTDP-L-rhamnose; dTDP-4-amino-4,6-dideoxy-D-glucose; dTDP-D-glucuronate; dTDP-3,4-dioxo-2,6-dideoxy-D-glucose; dTDP-D-fucose; dTDP-4-dimethylamino-4,6-dideoxy-5-C-methyl-D-allose; dTDP-4-oxo-5-C-methyl-L-rhamnose; dTDP-4-amino-4,6-dideoxy-5-C-methyl-D-allose; dTDP-4-oxo-6-deoxy-D-glucose; dTDP-3-oxo-6-deoxy-D-glucose; dTDP-3-oxo-4,6-dideoxy-D-glucose; dTDP-3-amino-3,4,6-trideoxy-D-glucose; dTDP-D-desosamine; dTDP-6-deoxy-D-allose; dTDP-3-methyl-4-oxo-2,6-dideoxy-L-allose; dTDP-L-mycarose; Maltol; dTDP-L-megosamine; dTDP-L-olivose; dTDP-L-oleandrose; dTDP-4-oxo-2,6-dideoxy-D-glucose; dTDP-3-amino-3,6-dideoxy-D-glucose; dTDP-4-oxo-6-deoxy-D-allose; dTDP-4-oxo-2,6-dideoxy-L-mannose; dTDP-4-oxo-2,6-dideoxy-D-allose; dTDP-D-mycaminose; dTDP-3-amino-2,3,6-trideoxy-4-keto-D-glucose; dTDP-5-dimethyl-L-lyxose; dTDP-3-oxo-2,6-dideoxy-D-glucose; dTDP-2,6-dideoxy-D-kanosamine; dTDP-D-angolosamine; dTDP-4-oxo-2,3,6-trideoxy-D-glucose; dTDP-4-amino-2,3,4,6-tetradeoxy-D-glucose; dTDP-D-forosamine; dTDP-3-methyl-4-oxo-2,6-dideoxy-D-glucose; dTDP-3-amino-3,6-dideoxy-alpha-D-galactopyranose; dTDP-3-dimethylamino-3,6-dideoxy-alpha-D-galactopyranose; dTDP-3-dehydro-6-deoxy-alpha-D-galactopyranose; dTDP-3-acetamido-3,6-dideoxy-alpha-D-galactopyranose; dTDP-alpha-D-fucofuranose; dTDP-3-O-methyl-4-oxo-2,6-dideoxy-L-mannose; dTDP-3-N,N-dimethylamino-2,3,6-trideoxy-4-keto-D-glucose; dTDP-3-N,N-dimethylamino-4-oxo-2,3,6-trideoxy-L-allose; dTDP-4-hydroxyamino-4,6-dideoxy-alpha-D-glucose; dTDP-4-deoxy-4-thio-alpha-D-digitoxose; dTDP-3-O-methyl-beta-L-rhamnose; dTDP-4-oxo-alpha-D-xylose; dTDP-4-oxo-2-deoxy-alpha-D-pentos-2-ene; dTDP-4-oxo-2-deoxy-beta-L-xylose; dTDP-4-amino-2,4-dideoxy-beta-L-xylose; dTDP-4-methylamino-2,4-dideoxy-beta-L-xylose; dTDP-4-ethylamino-3-O-methyl-2,4-dideoxy-L-threo-pentopyranose; dTDP-3-methyl-4-oxo-alpha-D-ribopyranose; dTDP-madurosamine

Related pathways
* Novobiocin biosynthesis; Amino sugar and nucleotide sugar metabolism; Streptomycin biosynthesis
